A KEGG organism pathway
Organism: Pseudoalteromonas sp. CuT4-3 (Prokaryotes > Bacteria > other Gammaproteobacteria > Pseudoalteromonas)
Projected from a reference pathway through KEGG orthologs, so not all of it need apply to this organism.
Only part of this genome's gene assignments is listed here.

## Genes
* recG (VOI46_15290): ATP-dependent DNA helicase RecG [K03655; EC 5.6.2.4]

This pathway is Homologous recombination - Pseudoalteromonas sp. CuT4-3.
KEGG pathway pscu03440
Class: Genetic Information Processing > Replication and repair
